A KEGG organism pathway
Organism: Curtobacterium sp. SGAir0471 (Prokaryotes > Bacteria > Actinomycetota > Curtobacterium) (part 2 of 6)
The steps and any description are KEGG's general ones. This genome's genes are matched to them by orthology.

[Reaction sequence 14]
1. D-Fructose 6-phosphate <=> D-Glucosamine 6-phosphate. L-Glutamine + D-Fructose 6-phosphate <=> L-Glutamate + D-Glucosamine 6-phosphate (R00768, EC 2.6.1.16). Catalysed by glutamine---fructose-6-phosphate transaminase (isomerizing): glmS (C1N91_09655), glmS (C1N91_15180).
2. D-Glucosamine 6-phosphate <=> alpha-D-Glucosamine 1-phosphate. alpha-D-Glucosamine 1-phosphate <=> D-Glucosamine 6-phosphate (R02060, EC 5.4.2.10). Catalysed by phosphoglucosamine mutase: C1N91_15195.
3. alpha-D-Glucosamine 1-phosphate <=> N-Acetyl-alpha-D-glucosamine 1-phosphate. Acetyl-CoA + alpha-D-Glucosamine 1-phosphate <=> CoA + N-Acetyl-alpha-D-glucosamine 1-phosphate (R05332, EC 2.3.1.157). Catalysed by bifunctional UDP-N-acetylglucosamine pyrophosphorylase / glucosamine-1-phosphate N-acetyltransferase: glmU (C1N91_03465).
4. N-Acetyl-alpha-D-glucosamine 1-phosphate <=> UDP-N-acetyl-alpha-D-glucosamine. UTP + N-Acetyl-alpha-D-glucosamine 1-phosphate <=> Diphosphate + UDP-N-acetyl-alpha-D-glucosamine (R00416, EC 2.7.7.23). Catalysed by bifunctional UDP-N-acetylglucosamine pyrophosphorylase / glucosamine-1-phosphate N-acetyltransferase: glmU.
5. UDP-N-acetyl-alpha-D-glucosamine <=> UDP-N-acetyl-3-(1-carboxyvinyl)-D-glucosamine. Phosphoenolpyruvate + UDP-N-acetyl-alpha-D-glucosamine <=> UDP-N-acetyl-3-(1-carboxyvinyl)-D-glucosamine + Orthophosphate (R00660, EC 2.5.1.7). Catalysed by UDP-N-acetylglucosamine 1-carboxyvinyltransferase: C1N91_07610, murA (C1N91_09970).
6. UDP-N-acetyl-3-(1-carboxyvinyl)-D-glucosamine <=> UDP-N-acetylmuramate. UDP-N-acetylmuramate + NAD+ <=> UDP-N-acetyl-3-(1-carboxyvinyl)-D-glucosamine + NADH + H+ (R03191, EC 1.3.1.98). Catalysed by UDP-N-acetylmuramate dehydrogenase: C1N91_11185. Alternatively: UDP-N-acetylmuramate + NADP+ <=> UDP-N-acetyl-3-(1-carboxyvinyl)-D-glucosamine + NADPH + H+ (R03192, EC 1.3.1.98). Catalysed by UDP-N-acetylmuramate dehydrogenase: C1N91_11185.

[Reaction sequence 15]
1. UDP <=> dUDP. Reaction R02018 (C1N91_13860, nrdF), as in step 7 of reaction sequence 12.
2. dUDP <=> dUTP. Reaction R02331 (C1N91_04940), as in step 8 of reaction sequence 12.
3. dUTP <=> dUMP. dUTP + H2O <=> dUMP + Diphosphate (R02100, EC 3.6.1.23). Catalysed by dUTP diphosphatase: C1N91_07125.
4. dUMP <=> dTMP. dUMP + 5,10-Methylenetetrahydrofolate <=> Dihydrofolate + dTMP (R02101, EC 2.1.1.45). Catalysed by thymidylate synthase: C1N91_05245.
5. dTMP <=> dTDP. ATP + dTMP <=> ADP + dTDP (R02094, EC 2.7.4.9). Catalysed by dTMP kinase: C1N91_10850.
6. dTDP <=> dTTP. ATP + dTDP <=> ADP + dTTP (R02093, EC 2.7.4.6). Catalysed by nucleoside-diphosphate kinase: C1N91_04940.

[Reaction sequence 16]
1. Ammonia <=> L-Glutamine. ATP + L-Glutamate + Ammonia <=> ADP + Orthophosphate + L-Glutamine (R00253, EC 6.3.1.2). Catalysed by glutamine synthetase: glnA (C1N91_07005), glnA (C1N91_07030).
2. L-Glutamine <=> Carbamoyl phosphate. 2 ATP + L-Glutamine + HCO3- + H2O <=> 2 ADP + Orthophosphate + L-Glutamate + Carbamoyl phosphate (R00575, EC 6.3.5.5). Catalysed by carbamoyl-phosphate synthase large subunit: carB (C1N91_08885); carbamoyl-phosphate synthase small subunit: C1N91_08890.
3. Carbamoyl phosphate <=> L-Citrulline. Carbamoyl phosphate + L-Ornithine <=> Orthophosphate + L-Citrulline (R01398, EC 2.1.3.3). Catalysed by ornithine carbamoyltransferase: C1N91_09380, argF (C1N91_14085).
4. L-Citrulline <=> N-(L-Arginino)succinate. ATP + L-Citrulline + L-Aspartate <=> AMP + Diphosphate + N-(L-Arginino)succinate (R01954, EC 6.3.4.5). Catalysed by argininosuccinate synthase: C1N91_14080, C1N91_14315.
5. N-(L-Arginino)succinate <=> L-Arginine. N-(L-Arginino)succinate <=> Fumarate + L-Arginine (R01086, EC 4.3.2.1). Catalysed by argininosuccinate lyase: argH (C1N91_14075).
6. L-Arginine <=> CO2 + Ammonia. L-Arginine + 2 H2O <=> L-Ornithine + CO2 + 2 Ammonia (R13308, EC 3.5.3.27). Catalysed by arginine dihydrolase: C1N91_00625.

[Reaction sequence 17]
1. IMP <=> Xanthosine 5'-phosphate. IMP + NAD+ + H2O <=> Xanthosine 5'-phosphate + NADH + H+ (R01130, EC 1.1.1.205). Catalysed by IMP dehydrogenase: C1N91_15050, C1N91_15080.
2. Xanthosine 5'-phosphate <=> GMP. ATP + Xanthosine 5'-phosphate + Ammonia <=> AMP + Diphosphate + GMP (R01230, EC 6.3.5.2). Catalysed by GMP synthase (glutamine-hydrolysing): C1N91_15015. Alternatively: ATP + Xanthosine 5'-phosphate + L-Glutamine + H2O <=> AMP + Diphosphate + GMP + L-Glutamate (R01231, EC 6.3.5.2). Catalysed by GMP synthase (glutamine-hydrolysing): C1N91_15015.
3. GMP <=> GDP. ATP + GMP <=> ADP + GDP (R00332, EC 2.7.4.8). Catalysed by guanylate kinase: C1N91_08875.
4. GDP <=> GTP. ATP + GDP <=> ADP + GTP (R00330, EC 2.7.4.6). Catalysed by nucleoside-diphosphate kinase: C1N91_04940.

[Reaction sequence 18]
1. UMP <=> UDP. ATP + UMP <=> ADP + UDP (R00158, EC 2.7.4.22). Catalysed by uridylate kinase: C1N91_09775.
2. UDP <=> UTP. ATP + UDP <=> ADP + UTP (R00156, EC 2.7.4.6). Catalysed by nucleoside-diphosphate kinase: C1N91_04940.
3. UTP <=> CTP. ATP + UTP + Ammonia <=> ADP + Orthophosphate + CTP (R00571, EC 6.3.4.2). Catalysed by CTP synthase: C1N91_13995. Alternatively: ATP + UTP + L-Glutamine + H2O <=> ADP + Orthophosphate + CTP + L-Glutamate (R00573, EC 6.3.4.2). Catalysed by CTP synthase: C1N91_13995.
4. CTP <=> CDP. ATP + CDP <=> ADP + CTP (R00570, EC 2.7.4.6). Catalysed by nucleoside-diphosphate kinase: C1N91_04940.

[Reaction sequence 19]
1. D-Glucuronate <=> D-Fructuronate (R01482, EC 5.3.1.12). Catalysed by glucuronate isomerase: C1N91_03530.
2. D-Fructuronate <=> D-Mannonate. D-Mannonate + NAD+ <=> D-Fructuronate + NADH + H+ (R02454, EC 1.1.1.57). Catalysed by fructuronate reductase: C1N91_03570.
3. D-Mannonate <=> 2-Dehydro-3-deoxy-D-gluconate. D-Mannonate <=> 2-Dehydro-3-deoxy-D-gluconate + H2O (R05606, EC 4.2.1.8). Catalysed by mannonate dehydratase: C1N91_03575.
4. 2-Dehydro-3-deoxy-D-gluconate <=> 2-Dehydro-3-deoxy-6-phospho-D-gluconate. ATP + 2-Dehydro-3-deoxy-D-gluconate <=> ADP + 2-Dehydro-3-deoxy-6-phospho-D-gluconate (R01541, EC 2.7.1.45). Catalysed by 2-dehydro-3-deoxygluconokinase: C1N91_11660.
5. 2-Dehydro-3-deoxy-6-phospho-D-gluconate <=> Pyruvate + D-Glyceraldehyde 3-phosphate. 2-Dehydro-3-deoxy-6-phospho-D-gluconate <=> D-Glyceraldehyde 3-phosphate + Pyruvate (R05605, EC 4.1.2.14). Catalysed by 2-dehydro-3-deoxyphosphogluconate aldolase / (4S)-4-hydroxy-2-oxoglutarate aldolase: C1N91_11665.

[Reaction sequence 20]
1. L-Aspartate <=> Iminoaspartate. L-Aspartate + Oxygen <=> Iminoaspartate + Hydrogen peroxide (R00481, EC 1.4.3.16). Catalysed by L-aspartate oxidase: C1N91_11590.
2. Iminoaspartate <=> Quinolinate. Quinolinate + 2 H2O + Orthophosphate <=> Iminoaspartate + Glycerone phosphate (R04292, EC 2.5.1.72). Catalysed by quinolinate synthase: C1N91_11595.
3. Quinolinate <=> Nicotinate D-ribonucleotide. Nicotinate D-ribonucleotide + Diphosphate + CO2 <=> Quinolinate + 5-Phospho-alpha-D-ribose 1-diphosphate (R03348, EC 2.4.2.19). Catalysed by nicotinate-nucleotide pyrophosphorylase (carboxylating): C1N91_11585.
4. Nicotinate D-ribonucleotide <=> Deamino-NAD+. ATP + Nicotinate D-ribonucleotide <=> Diphosphate + Deamino-NAD+ (R03005, EC 2.7.7.18). Catalysed by nicotinate-nucleotide adenylyltransferase: C1N91_05000.
5. Deamino-NAD+ <=> NAD+. ATP + Deamino-NAD+ + Ammonia <=> AMP + Diphosphate + NAD+ (R00189, EC 6.3.1.5). Catalysed by NAD+ synthase: C1N91_14305.

[Reaction sequence 21]
1. Pantothenate <=> D-4'-Phosphopantothenate. ATP + Pantothenate <=> ADP + D-4'-Phosphopantothenate (R03018, EC 2.7.1.33). Catalysed by type I pantothenate kinase: C1N91_15190.
2. D-4'-Phosphopantothenate <=> (R)-4'-Phosphopantothenoyl-L-cysteine. CTP + D-4'-Phosphopantothenate + L-Cysteine <=> CMP + Diphosphate + (R)-4'-Phosphopantothenoyl-L-cysteine (R04231, EC 6.3.2.5). Catalysed by phosphopantothenoylcysteine decarboxylase / phosphopantothenate---cysteine ligase: C1N91_11715.
3. (R)-4'-Phosphopantothenoyl-L-cysteine <=> Pantetheine 4'-phosphate. (R)-4'-Phosphopantothenoyl-L-cysteine <=> Pantetheine 4'-phosphate + CO2 (R03269, EC 4.1.1.36). Catalysed by phosphopantothenoylcysteine decarboxylase / phosphopantothenate---cysteine ligase: C1N91_11715.
4. Pantetheine 4'-phosphate <=> Dephospho-CoA. ATP + Pantetheine 4'-phosphate <=> Diphosphate + Dephospho-CoA (R03035, EC 2.7.7.3). Catalysed by pantetheine-phosphate adenylyltransferase: C1N91_09930.
5. Dephospho-CoA <=> CoA. ATP + Dephospho-CoA <=> ADP + CoA (R00130, EC 2.7.1.24). Catalysed by dephospho-CoA kinase: C1N91_08695.

[Reaction sequence 22]
1. IMP <=> N6-(1,2-Dicarboxyethyl)-AMP. GTP + IMP + L-Aspartate <=> GDP + Orthophosphate + N6-(1,2-Dicarboxyethyl)-AMP (R01135, EC 6.3.4.4). Catalysed by adenylosuccinate synthase: C1N91_02410.
2. N6-(1,2-Dicarboxyethyl)-AMP <=> AMP. N6-(1,2-Dicarboxyethyl)-AMP <=> Fumarate + AMP (R01083, EC 4.3.2.2). Catalysed by adenylosuccinate lyase: C1N91_01525.
3. AMP <=> ADP. ATP + AMP <=> 2 ADP (R00127, EC 2.7.4.3). Catalysed by adenylate kinase: C1N91_15285.
4. ADP <=> ATP. ATP + NDP <=> ADP + Nucleoside triphosphate (R00331, EC 2.7.4.6). Catalysed by nucleoside-diphosphate kinase: C1N91_04940.

[Reaction sequence 23]
1. D-Ribulose 5-phosphate + Formaldehyde <=> D-arabino-Hex-3-ulose 6-phosphate (R05338, EC 4.1.2.43). Catalysed by 3-hexulose-6-phosphate synthase: C1N91_12860.
2. D-arabino-Hex-3-ulose 6-phosphate <=> D-Fructose 6-phosphate (R05339, EC 5.3.1.27). Catalysed by 6-phospho-3-hexuloisomerase: hxlB (C1N91_12865).
3. D-Fructose 6-phosphate <=> D-Fructose 1,6-bisphosphate. Reaction R00756 (C1N91_00480), as in step 3 of reaction sequence 5.
4. D-Fructose 1,6-bisphosphate <=> D-Glyceraldehyde 3-phosphate. Reaction R01068 (C1N91_03785), as in step 4 of reaction sequence 5.

[Reaction sequence 24]
1. alpha-D-Glucose <=> alpha-D-Glucose 6-phosphate. Reaction R01786 (C1N91_08220, C1N91_00890, C1N91_02760, C1N91_06175), as in step 1 of reaction sequence 5. Alternatively: Reaction R02189 (C1N91_06990), as in step 1 of reaction sequence 5.
2. alpha-D-Glucose 6-phosphate <=> D-Glucose 1-phosphate. D-Glucose 1-phosphate <=> alpha-D-Glucose 6-phosphate (R00959, EC 5.4.2.2). Catalysed by phosphoglucomutase: C1N91_02970.
3. D-Glucose 1-phosphate <=> UDP-glucose. UTP + D-Glucose 1-phosphate <=> Diphosphate + UDP-glucose (R00289, EC 2.7.7.9). Catalysed by UTP--glucose-1-phosphate uridylyltransferase: galU (C1N91_14190).

[Reaction sequence 25]
1. Glycine + Lipoylprotein <=> [Protein]-S8-aminomethyldihydrolipoyllysine + CO2 (R03425, EC 1.4.4.2). Catalysed by glycine cleavage system P protein (glycine dehydrogenase): gcvP (C1N91_03980).
2. [Protein]-S8-aminomethyldihydrolipoyllysine + Tetrahydrofolate <=> Dihydrolipoylprotein + 5,10-Methylenetetrahydrofolate + Ammonia (R04125, EC 2.1.2.10). Catalysed by glycine cleavage system T protein (aminomethyltransferase): gcvT (C1N91_03970).
3. Dihydrolipoylprotein <=> Lipoylprotein. Dihydrolipoylprotein + NAD+ <=> Lipoylprotein + NADH + H+ (R03815, EC 1.8.1.4). Catalysed by dihydrolipoyl dehydrogenase: lpdA.
4. From the substrate of step 2: Glycine + Tetrahydrofolate <=> Ammonia + 5,10-Methylenetetrahydrofolate. Glycine + Tetrahydrofolate + NAD+ <=> 5,10-Methylenetetrahydrofolate + Ammonia + CO2 + NADH + H+ (R01221, EC 1.4.1.27). Catalysed by glycine cleavage system P protein (glycine dehydrogenase): gcvP; dihydrolipoyl dehydrogenase: lpdA; glycine cleavage system T protein (aminomethyltransferase): gcvT; glycine cleavage system H protein: gcvH (C1N91_03975).

[Reaction sequence 26]
1. D-Galactose <=> alpha-D-Galactose (R10619, EC 5.1.3.3). Catalysed by aldose 1-epimerase: C1N91_05020, C1N91_14695.
2. alpha-D-Galactose <=> alpha-D-Galactose 1-phosphate. ATP + alpha-D-Galactose <=> ADP + alpha-D-Galactose 1-phosphate (R01092, EC 2.7.1.6). Catalysed by galactokinase: galK (C1N91_14710).
3. alpha-D-Galactose 1-phosphate + UDP-glucose <=> UDP-alpha-D-galactose + D-Glucose 1-phosphate. UDP-glucose + alpha-D-Galactose 1-phosphate <=> D-Glucose 1-phosphate + UDP-alpha-D-galactose (R00955, EC 2.7.7.12). Catalysed by UDPglucose--hexose-1-phosphate uridylyltransferase: galT (C1N91_14705).
4. UDP-alpha-D-galactose <=> UDP-glucose. UDP-glucose <=> UDP-alpha-D-galactose (R00291, EC 5.1.3.2). Catalysed by UDP-glucose 4-epimerase: galE (C1N91_10375), C1N91_12670.

[Reaction sequence 27]
1. 3-Methyl-2-oxobutanoic acid + Acetyl-CoA <=> alpha-Isopropylmalate. alpha-Isopropylmalate + CoA <=> Acetyl-CoA + 3-Methyl-2-oxobutanoic acid + H2O (R01213, EC 2.3.3.13). Catalysed by 2-isopropylmalate synthase: leuA (C1N91_06565).
2. alpha-Isopropylmalate => (2R,3S)-3-Isopropylmalate. alpha-Isopropylmalate <=> 2-Isopropylmaleate + H2O (R03968, EC 4.2.1.33). Catalysed by 3-isopropylmalate/(R)-2-methylmalate dehydratase large subunit: leuC (C1N91_09980); 3-isopropylmalate/(R)-2-methylmalate dehydratase small subunit: leuD (C1N91_09975). Then: (2R,3S)-3-Isopropylmalate <=> 2-Isopropylmaleate + H2O (R04001, EC 4.2.1.33). Catalysed by 3-isopropylmalate/(R)-2-methylmalate dehydratase large subunit: leuC; 3-isopropylmalate/(R)-2-methylmalate dehydratase small subunit: leuD.
3. (2R,3S)-3-Isopropylmalate <=> 4-Methyl-2-oxopentanoate. (2R,3S)-3-Isopropylmalate + NAD+ <=> (2S)-2-Isopropyl-3-oxosuccinate + NADH + H+ (R04426, EC 1.1.1.85). Catalysed by 3-isopropylmalate dehydrogenase: C1N91_10140. Then: 4-Methyl-2-oxopentanoate + CO2 <=> (2S)-2-Isopropyl-3-oxosuccinate (R01652). Non-enzymatic.

[Reaction sequence 28]
1. D-Glucose 1-phosphate <=> dTDP-glucose. dTTP + D-Glucose 1-phosphate <=> Diphosphate + dTDP-glucose (R02328, EC 2.7.7.24). Catalysed by glucose-1-phosphate thymidylyltransferase: rfbA (C1N91_10475).
2. dTDP-glucose <=> dTDP-4-oxo-6-deoxy-D-glucose. dTDP-glucose <=> dTDP-4-oxo-6-deoxy-D-glucose + H2O (R06513, EC 4.2.1.46). Catalysed by dTDP-glucose 4,6-dehydratase: rfbB (C1N91_10500), rfbB (C1N91_10515).
3. dTDP-4-oxo-6-deoxy-D-glucose <=> dTDP-4-dehydro-beta-L-rhamnose (R06514, EC 5.1.3.13). Catalysed by dTDP-4-dehydrorhamnose 3,5-epimerase: C1N91_10480.
4. dTDP-4-dehydro-beta-L-rhamnose <=> dTDP-L-rhamnose. dTDP-L-rhamnose + NADP+ <=> dTDP-4-dehydro-beta-L-rhamnose + NADPH + H+ (R02777, EC 1.1.1.133). Catalysed by dTDP-4-dehydrorhamnose reductase: rfbD (C1N91_10520).

[Reaction sequence 29]
1. Octanoyl-[acp] <=> [Lipoyl-carrier protein E2]-N6-octanoyl-L-lysine. Octanoyl-[acp] + Lipoyl-carrier protein E2 <=> [Lipoyl-carrier protein E2]-N6-octanoyl-L-lysine + Acyl-carrier protein (R12427, EC 2.3.1.181). Catalysed by lipoyl(octanoyl) transferase: C1N91_09885.
2. [Lipoyl-carrier protein E2]-N6-octanoyl-L-lysine <=> Enzyme N6-(dihydrolipoyl)lysine. [Lipoyl-carrier protein E2]-N6-octanoyl-L-lysine + [Fe-S] cluster scaffold protein carrying a [4Fe-4S]2+ cluster + 2 S-Adenosyl-L-methionine + 2 Reduced [2Fe-2S] ferredoxin + 8 H+ <=> Enzyme N6-(dihydrolipoyl)lysine + [Fe-S] cluster scaffold protein + 2 Hydrogen sulfide + 4 Fe2+ + 2 L-Methionine + 2 5'-Deoxyadenosine + 2 Oxidized [2Fe-2S] ferredoxin (R12423, EC 2.8.1.8). Catalysed by lipoyl synthase: lipA (C1N91_09890).
3. From the substrate of step 1: Octanoyl-[acp] <=> [Glycine cleavage system H]-N6-octanoyl-L-lysine. Octanoyl-[acp] + Glycine cleavage system H <=> [Glycine cleavage system H]-N6-octanoyl-L-lysine + Acyl-carrier protein (R12428, EC 2.3.1.181). Catalysed by lipoyl(octanoyl) transferase: C1N91_09885.
4. [Glycine cleavage system H]-N6-octanoyl-L-lysine <=> Dihydrolipoylprotein. [Glycine cleavage system H]-N6-octanoyl-L-lysine + [Fe-S] cluster scaffold protein carrying a [4Fe-4S]2+ cluster + 2 S-Adenosyl-L-methionine + 2 Reduced [2Fe-2S] ferredoxin + 8 H+ <=> Dihydrolipoylprotein + [Fe-S] cluster scaffold protein + 2 Hydrogen sulfide + 4 Fe2+ + 2 L-Methionine + 2 5'-Deoxyadenosine + 2 Oxidized [2Fe-2S] ferredoxin (R12424, EC 2.8.1.8). Catalysed by lipoyl synthase: lipA.

[Reaction sequence 30]
1. 5-(2-Hydroxyethyl)-4-methylthiazole <=> 4-Methyl-5-(2-phosphooxyethyl)thiazole. ATP + 5-(2-Hydroxyethyl)-4-methylthiazole <=> ADP + 4-Methyl-5-(2-phosphooxyethyl)thiazole (R04448, EC 2.7.1.50). Catalysed by hydroxyethylthiazole kinase: C1N91_06065.
2. New starting compound: 4-Amino-5-hydroxymethyl-2-methylpyrimidine <=> 4-Amino-2-methyl-5-(phosphooxymethyl)pyrimidine. ATP + 4-Amino-5-hydroxymethyl-2-methylpyrimidine <=> ADP + 4-Amino-2-methyl-5-(phosphooxymethyl)pyrimidine (R03471, EC 2.7.1.49). Catalysed by hydroxymethylpyrimidine/phosphomethylpyrimidine kinase: thiD (C1N91_06055).
3. 4-Amino-2-methyl-5-(phosphooxymethyl)pyrimidine <=> 4-Amino-5-hydroxymethyl-2-methylpyrimidine diphosphate. ATP + 4-Amino-2-methyl-5-(phosphooxymethyl)pyrimidine <=> ADP + 4-Amino-5-hydroxymethyl-2-methylpyrimidine diphosphate (R04509, EC 2.7.4.7). Catalysed by hydroxymethylpyrimidine/phosphomethylpyrimidine kinase: thiD.
4. 4-Amino-5-hydroxymethyl-2-methylpyrimidine diphosphate + 4-Methyl-5-(2-phosphooxyethyl)thiazole <=> Thiamin monophosphate. 4-Amino-5-hydroxymethyl-2-methylpyrimidine diphosphate + 4-Methyl-5-(2-phosphooxyethyl)thiazole <=> Diphosphate + Thiamin monophosphate (R03223, EC 2.5.1.3). Catalysed by thiamine-phosphate pyrophosphorylase: thiE (C1N91_06060).

[Reaction sequence 31]
1. 3-Phospho-D-glycerate <=> 3-Phosphonooxypyruvate. 3-Phospho-D-glycerate + NAD+ <=> 3-Phosphonooxypyruvate + NADH + H+ (R01513, EC 1.1.1.95). Catalysed by D-3-phosphoglycerate dehydrogenase / 2-oxoglutarate reductase: C1N91_10145.
2. 3-Phosphonooxypyruvate <=> O-Phospho-L-serine. O-Phospho-L-serine + 2-Oxoglutarate <=> 3-Phosphonooxypyruvate + L-Glutamate (R04173, EC 2.6.1.52). Catalysed by phosphoserine aminotransferase: C1N91_14345.
3. O-Phospho-L-serine <=> L-Serine. O-Phospho-L-serine + H2O <=> L-Serine + Orthophosphate (R00582, EC 3.1.3.3). Catalysed by phosphoserine phosphatase: serB (C1N91_08540).

[Reaction sequence 32]
1. Dimethylallyl diphosphate + Isopentenyl diphosphate <=> Geranyl diphosphate. Dimethylallyl diphosphate + Isopentenyl diphosphate <=> Diphosphate + Geranyl diphosphate (R01658, EC 2.5.1.1). Catalysed by geranylgeranyl diphosphate synthase, type I: C1N91_06205; geranylgeranyl diphosphate synthase, type II: C1N91_01840.
2. Geranyl diphosphate + Isopentenyl diphosphate <=> trans,trans-Farnesyl diphosphate. Geranyl diphosphate + Isopentenyl diphosphate <=> Diphosphate + trans,trans-Farnesyl diphosphate (R02003, EC 2.5.1.10). Catalysed by geranylgeranyl diphosphate synthase, type I: C1N91_06205; geranylgeranyl diphosphate synthase, type II: C1N91_01840.
3. trans,trans-Farnesyl diphosphate + Isopentenyl diphosphate <=> Geranylgeranyl diphosphate. trans,trans-Farnesyl diphosphate + Isopentenyl diphosphate <=> Diphosphate + Geranylgeranyl diphosphate (R02061, EC 2.5.1.29). Catalysed by geranylgeranyl diphosphate synthase, type I: C1N91_06205; geranylgeranyl diphosphate synthase, type II: C1N91_01840.

[Reaction sequence 33]
1. L-Glutamate <=> L-Glutamyl 5-phosphate. ATP + L-Glutamate <=> ADP + L-Glutamyl 5-phosphate (R00239, EC 2.7.2.11). Catalysed by glutamate 5-kinase: proB (C1N91_04985).
2. L-Glutamyl 5-phosphate <=> L-Glutamate 5-semialdehyde. L-Glutamate 5-semialdehyde + Orthophosphate + NADP+ <=> L-Glutamyl 5-phosphate + NADPH + H+ (R03313, EC 1.2.1.41). Catalysed by glutamate-5-semialdehyde dehydrogenase: C1N91_04990.
3. L-Glutamate 5-semialdehyde <=> (S)-1-Pyrroline-5-carboxylate. L-Glutamate 5-semialdehyde <=> (S)-1-Pyrroline-5-carboxylate + H2O (R03314). Non-enzymatic.
4. (S)-1-Pyrroline-5-carboxylate <=> L-Proline. L-Proline + NADP+ <=> (S)-1-Pyrroline-5-carboxylate + NADPH + H+ (R01251, EC 1.5.1.2). Catalysed by pyrroline-5-carboxylate reductase: proC (C1N91_11395).

[Reaction sequence 34]
1. D-Fructose 6-phosphate <=> D-Mannose 6-phosphate. D-Mannose 6-phosphate <=> D-Fructose 6-phosphate (R00772, EC 5.3.1.8). Catalysed by mannose-6-phosphate isomerase: manA (C1N91_10380).
2. D-Mannose 6-phosphate <=> D-Mannose 1-phosphate (R01818, EC 5.4.2.8). Catalysed by phosphomannomutase: C1N91_10625.
3. D-Mannose 1-phosphate <=> GDP-mannose. GTP + D-Mannose 1-phosphate <=> Diphosphate + GDP-mannose (R00885, EC 2.7.7.13). Catalysed by mannose-1-phosphate guanylyltransferase: C1N91_10700.

[Reaction sequence 35]
1. L-Serine <=> O-Acetyl-L-serine. L-Serine + Acetyl-CoA <=> O-Acetyl-L-serine + CoA (R00586, EC 2.3.1.30). Catalysed by serine O-acetyltransferase: C1N91_02060, C1N91_11780.
2. O-Acetyl-L-serine + Hydrogen sulfide <=> L-Cysteine. O-Acetyl-L-serine + Hydrogen sulfide <=> L-Cysteine + Acetate (R00897, EC 2.5.1.47). Catalysed by cysteine synthase: cysK (C1N91_11785).

[Reaction sequence 36]
1. Acetyl-CoA <=> Acetyl phosphate. Acetyl-CoA + Orthophosphate <=> CoA + Acetyl phosphate (R00230, EC 2.3.1.8). Catalysed by phosphate acetyltransferase: C1N91_11010.
2. Acetyl phosphate <=> Acetate. ATP + Acetate <=> ADP + Acetyl phosphate (R00315, EC 2.7.2.1). Catalysed by acetate kinase: C1N91_11005.

[Reaction sequence 37]
1. L-Proline <=> (S)-1-Pyrroline-5-carboxylate. L-Proline + Quinone <=> (S)-1-Pyrroline-5-carboxylate + Hydroquinone (R01253, EC 1.5.5.2). Catalysed by RHH-type transcriptional regulator, proline utilization regulon repressor / proline dehydrogenase / delta 1-pyrroline-5-carboxylate dehydrogenase: C1N91_00580, C1N91_05965.
2. (S)-1-Pyrroline-5-carboxylate <=> L-Glutamate 5-semialdehyde. L-Glutamate 5-semialdehyde <=> (S)-1-Pyrroline-5-carboxylate + H2O (R03314). Non-enzymatic.
3. L-Glutamate 5-semialdehyde <=> L-Glutamate. L-Glutamate 5-semialdehyde + NADP+ + H2O <=> L-Glutamate + NADPH + H+ (R13148, EC 1.2.1.88). Catalysed by RHH-type transcriptional regulator, proline utilization regulon repressor / proline dehydrogenase / delta 1-pyrroline-5-carboxylate dehydrogenase: C1N91_00580, C1N91_05965.

[Reaction sequence 38 (genes listed for only part of it)]
1. Palmitoyl-CoA <=> trans-Hexadec-2-enoyl-CoA. Palmitoyl-CoA + FAD <=> trans-Hexadec-2-enoyl-CoA + FADH2 (R01279, EC 1.3.3.6, 1.3.8.7). Catalysed by acyl-CoA oxidase: C1N91_07695; acyl-CoA dehydrogenase: C1N91_06745.
2. trans-Hexadec-2-enoyl-CoA <=> (S)-3-Hydroxyhexadecanoyl-CoA. Reaction R04738. No gene is listed for this step.
3. (S)-3-Hydroxyhexadecanoyl-CoA <=> 3-Oxopalmitoyl-CoA. Reaction R04737. No gene is listed for this step.
4. 3-Oxopalmitoyl-CoA <=> Tetradecanoyl-CoA + Acetyl-CoA. Tetradecanoyl-CoA + Acetyl-CoA <=> CoA + 3-Oxopalmitoyl-CoA (R03991, EC 2.3.1.16). Catalysed by acetyl-CoA acyltransferase: C1N91_07165.
5. Tetradecanoyl-CoA <=> trans-Tetradec-2-enoyl-CoA. Tetradecanoyl-CoA + FAD <=> trans-Tetradec-2-enoyl-CoA + FADH2 (R03990, EC 1.3.3.6, 1.3.8.7). Catalysed by acyl-CoA oxidase: C1N91_07695; acyl-CoA dehydrogenase: C1N91_06745.
6. trans-Tetradec-2-enoyl-CoA <=> (S)-3-Hydroxytetradecanoyl-CoA. Reaction R04740. No gene is listed for this step.
7. (S)-3-Hydroxytetradecanoyl-CoA <=> 3-Oxotetradecanoyl-CoA. Reaction R04739. No gene is listed for this step.
8. 3-Oxotetradecanoyl-CoA <=> Lauroyl-CoA + Acetyl-CoA. Lauroyl-CoA + Acetyl-CoA <=> CoA + 3-Oxotetradecanoyl-CoA (R03858, EC 2.3.1.16). Catalysed by acetyl-CoA acyltransferase: C1N91_07165.
9. Lauroyl-CoA <=> 2-trans-Dodecenoyl-CoA. Lauroyl-CoA + FAD <=> 2-trans-Dodecenoyl-CoA + FADH2 (R03857, EC 1.3.3.6, 1.3.8.7). Catalysed by acyl-CoA oxidase: C1N91_07695; acyl-CoA dehydrogenase: C1N91_06745.
10. 2-trans-Dodecenoyl-CoA <=> (S)-3-Hydroxydodecanoyl-CoA. Reaction R04170. No gene is listed for this step.
11. (S)-3-Hydroxydodecanoyl-CoA <=> 3-Oxododecanoyl-CoA. Reaction R04741. No gene is listed for this step.
12. 3-Oxododecanoyl-CoA <=> Decanoyl-CoA + Acetyl-CoA. Decanoyl-CoA + Acetyl-CoA <=> CoA + 3-Oxododecanoyl-CoA (R04742, EC 2.3.1.16). Catalysed by acetyl-CoA acyltransferase: C1N91_07165.
13. Decanoyl-CoA <=> trans-Dec-2-enoyl-CoA. Decanoyl-CoA + FAD <=> trans-Dec-2-enoyl-CoA + FADH2 (R04754, EC 1.3.3.6, 1.3.8.7). Catalysed by acyl-CoA oxidase: C1N91_07695; acyl-CoA dehydrogenase: C1N91_06745.
14. trans-Dec-2-enoyl-CoA <=> (S)-Hydroxydecanoyl-CoA. Reaction R04744. No gene is listed for this step.
15. (S)-Hydroxydecanoyl-CoA <=> 3-Oxodecanoyl-CoA. Reaction R04743. No gene is listed for this step.
16. 3-Oxodecanoyl-CoA <=> Octanoyl-CoA + Acetyl-CoA. Octanoyl-CoA + Acetyl-CoA <=> CoA + 3-Oxodecanoyl-CoA (R03778, EC 2.3.1.16). Catalysed by acetyl-CoA acyltransferase: C1N91_07165.
17. Octanoyl-CoA <=> trans-Oct-2-enoyl-CoA. Octanoyl-CoA + FAD <=> trans-Oct-2-enoyl-CoA + FADH2 (R03777, EC 1.3.3.6, 1.3.8.7). Catalysed by acyl-CoA oxidase: C1N91_07695; acyl-CoA dehydrogenase: C1N91_06745.
18. trans-Oct-2-enoyl-CoA <=> (S)-3-Hydroxyoctanoyl-CoA. Reaction R04746. No gene is listed for this step.
19. (S)-3-Hydroxyoctanoyl-CoA <=> 3-Oxooctanoyl-CoA. Reaction R04745. No gene is listed for this step.
20. 3-Oxooctanoyl-CoA <=> Hexanoyl-CoA + Acetyl-CoA. Hexanoyl-CoA + Acetyl-CoA <=> CoA + 3-Oxooctanoyl-CoA (R04747, EC 2.3.1.16). Catalysed by acetyl-CoA acyltransferase: C1N91_07165.
21. Hexanoyl-CoA <=> trans-Hex-2-enoyl-CoA. Hexanoyl-CoA + FAD <=> trans-Hex-2-enoyl-CoA + FADH2 (R04751, EC 1.3.3.6, 1.3.8.7). Catalysed by acyl-CoA oxidase: C1N91_07695; acyl-CoA dehydrogenase: C1N91_06745.
22. trans-Hex-2-enoyl-CoA <=> (S)-Hydroxyhexanoyl-CoA. Reaction R04749. No gene is listed for this step.
23. (S)-Hydroxyhexanoyl-CoA <=> 3-Oxohexanoyl-CoA. Reaction R04748. No gene is listed for this step.
24. 3-Oxohexanoyl-CoA <=> Butanoyl-CoA + Acetyl-CoA. Acetyl-CoA + Butanoyl-CoA <=> CoA + 3-Oxohexanoyl-CoA (R01177, EC 2.3.1.16). Catalysed by acetyl-CoA acyltransferase: C1N91_07165.
25. Butanoyl-CoA <=> Crotonoyl-CoA. Butanoyl-CoA + FAD <=> FADH2 + Crotonoyl-CoA (R01175, EC 1.3.3.6, 1.3.8.7). Catalysed by acyl-CoA oxidase: C1N91_07695; acyl-CoA dehydrogenase: C1N91_06745.
26. Crotonoyl-CoA <=> (S)-3-Hydroxybutanoyl-CoA. Reaction R03026. No gene is listed for this step.
27. (S)-3-Hydroxybutanoyl-CoA <=> Acetoacetyl-CoA. Reaction R01975. No gene is listed for this step.
28. Acetoacetyl-CoA <=> Acetyl-CoA. 2 Acetyl-CoA <=> CoA + Acetoacetyl-CoA (R00238, EC 2.3.1.16). Catalysed by acetyl-CoA acyltransferase: C1N91_07165.

[Reaction sequence 39 (genes listed for only part of it)]
1. GTP <=> Formamidopyrimidine nucleoside triphosphate. GTP + H2O <=> Formamidopyrimidine nucleoside triphosphate (R00428, EC 3.5.4.16). Catalysed by GTP cyclohydrolase IA: C1N91_15735.
2. Formamidopyrimidine nucleoside triphosphate <=> 2,5-Diaminopyrimidine nucleoside triphosphate. Formamidopyrimidine nucleoside triphosphate + H2O <=> 2,5-Diaminopyrimidine nucleoside triphosphate + Formate (R05046, EC 3.5.4.16). Catalysed by GTP cyclohydrolase IA: C1N91_15735.
3. 2,5-Diaminopyrimidine nucleoside triphosphate <=> 2,5-Diamino-6-(5'-triphosphoryl-3',4'-trihydroxy-2'-oxopentyl)-amino-4-oxopyrimidine (R05048, EC 3.5.4.16). Catalysed by GTP cyclohydrolase IA: C1N91_15735.
4. 2,5-Diamino-6-(5'-triphosphoryl-3',4'-trihydroxy-2'-oxopentyl)-amino-4-oxopyrimidine <=> 7,8-Dihydroneopterin 3'-triphosphate. 7,8-Dihydroneopterin 3'-triphosphate + H2O <=> 2,5-Diamino-6-(5'-triphosphoryl-3',4'-trihydroxy-2'-oxopentyl)-amino-4-oxopyrimidine (R04639, EC 3.5.4.16). Catalysed by GTP cyclohydrolase IA: C1N91_15735.
5. 7,8-Dihydroneopterin 3'-triphosphate <=> Dihydroneopterin phosphate. Reaction R04638. No gene is listed for this step.
6. Dihydroneopterin phosphate <=> 7,8-Dihydroneopterin. Reaction R04621. No gene is listed for this step.
7. 7,8-Dihydroneopterin <=> 6-(Hydroxymethyl)-7,8-dihydropterin. 7,8-Dihydroneopterin <=> Glycolaldehyde + 6-(Hydroxymethyl)-7,8-dihydropterin (R03504, EC 4.1.2.25). Catalysed by 7,8-dihydroneopterin aldolase/epimerase/oxygenase: folB (C1N91_00700).
8. 6-(Hydroxymethyl)-7,8-dihydropterin <=> 6-Hydroxymethyl-7,8-dihydropterin diphosphate. ATP + 6-(Hydroxymethyl)-7,8-dihydropterin <=> AMP + 6-Hydroxymethyl-7,8-dihydropterin diphosphate (R03503, EC 2.7.6.3). Catalysed by 2-amino-4-hydroxy-6-hydroxymethyldihydropteridine diphosphokinase: folK (C1N91_00705).
9. From the product of step 7: 6-(Hydroxymethyl)-7,8-dihydropterin <=> Dihydropteroate. 6-(Hydroxymethyl)-7,8-dihydropterin + 4-Aminobenzoate <=> Dihydropteroate + H2O (R03066, EC 2.5.1.15). Catalysed by dihydropteroate synthase: folP (C1N91_00695).
10. From the product of step 8: 6-Hydroxymethyl-7,8-dihydropterin diphosphate <=> Dihydropteroate. 6-Hydroxymethyl-7,8-dihydropterin diphosphate + 4-Aminobenzoate <=> Diphosphate + Dihydropteroate (R03067, EC 2.5.1.15). Catalysed by dihydropteroate synthase: folP.
11. Dihydropteroate <=> Dihydrofolate. ATP + Dihydropteroate + L-Glutamate <=> ADP + Orthophosphate + Dihydrofolate (R02237, EC 6.3.2.12, 6.3.2.17). Catalysed by dihydrofolate synthase / folylpolyglutamate synthase: C1N91_04930.
12. Dihydrofolate <=> Tetrahydrofolate. Tetrahydrofolate + NAD+ <=> Dihydrofolate + NADH + H+ (R00936, EC 1.5.1.3). Catalysed by dihydrofolate reductase: C1N91_05250. Alternatively: Tetrahydrofolate + NADP+ <=> Dihydrofolate + NADPH + H+ (R00939, EC 1.5.1.3). Catalysed by dihydrofolate reductase: C1N91_05250.

[Reaction sequence 40 (genes listed for only part of it)]
1. L-Glutamate <=> L-Glutamyl-tRNA(Glu). tRNA(Glu) + L-Glutamate + ATP <=> L-Glutamyl-tRNA(Glu) + Diphosphate + AMP (R05578, EC 6.1.1.17). Catalysed by glutamyl-tRNA synthetase: C1N91_10110.
2. L-Glutamyl-tRNA(Glu) <=> (S)-4-Amino-5-oxopentanoate. L-Glutamyl-tRNA(Glu) + NADPH + H+ <=> (S)-4-Amino-5-oxopentanoate + tRNA(Glu) + NADP+ (R04109, EC 1.2.1.70). Catalysed by glutamyl-tRNA reductase: C1N91_00405.
3. (S)-4-Amino-5-oxopentanoate <=> 5-Aminolevulinate. 5-Aminolevulinate <=> (S)-4-Amino-5-oxopentanoate (R02272, EC 5.4.3.8). Catalysed by glutamate-1-semialdehyde 2,1-aminomutase: hemL (C1N91_00460).
4. 5-Aminolevulinate <=> Porphobilinogen. 2 5-Aminolevulinate <=> Porphobilinogen + 2 H2O (R00036, EC 4.2.1.24). Catalysed by porphobilinogen synthase: C1N91_00455.
5. Porphobilinogen <=> Hydroxymethylbilane. 4 Porphobilinogen + H2O <=> Hydroxymethylbilane + 4 Ammonia (R00084, EC 2.5.1.61). Catalysed by hydroxymethylbilane synthase: C1N91_00445.
6. Hydroxymethylbilane <=> Uroporphyrinogen III. Hydroxymethylbilane <=> Uroporphyrinogen III + H2O (R03165, EC 4.2.1.75). Catalysed by uroporphyrinogen-III synthase: C1N91_00450.
7. Uroporphyrinogen III <=> Coproporphyrinogen III. Uroporphyrinogen III <=> Coproporphyrinogen III + 4 CO2 (R03197, EC 4.1.1.37). Catalysed by uroporphyrinogen decarboxylase: C1N91_00410.
8. Coproporphyrinogen III <=> Protoporphyrinogen IX. Reaction R03220 or R06895. No gene is listed for this step.
9. Protoporphyrinogen IX <=> Protoporphyrin. Protoporphyrinogen IX + 3 Oxygen <=> Protoporphyrin + 3 Hydrogen peroxide (R03222, EC 1.3.3.4). Catalysed by protoporphyrinogen/coproporphyrinogen III oxidase: C1N91_00415.
10. Protoporphyrin <=> Heme. Protoporphyrin + Fe2+ <=> Heme + 2 H+ (R00310, EC 4.98.1.1). Catalysed by protoporphyrin/coproporphyrin ferrochelatase: C1N91_00440.

[Reaction sequence 41]
1. L-Glutamyl-tRNA(Glu) <=> (S)-4-Amino-5-oxopentanoate. Reaction R04109 (C1N91_00405), as in step 2 of reaction sequence 40.
2. (S)-4-Amino-5-oxopentanoate <=> 5-Aminolevulinate. Reaction R02272 (hemL), as in step 3 of reaction sequence 40.

The pathway described above: Metabolic pathways - Curtobacterium sp. SGAir0471
KEGG pathway cug01100
